1965660.0 (lanl/friendlyNets): Thiamine metabolism
Organism: Flavonifractor sp. An82
8 reactions and 7 genes.
The model file names no subsystems; reactions are grouped by the subsystem or pathway that their identifiers have in BiGG, VMH, KEGG or MetaCyc, so a group may be only a fragment of its pathway.

1. ATP:thiamine diphosphotransferase, EC 2.7.6.2
   ATP + Thiamin → TPP + AMP + H+  (cytosol)
   Genes: WP_087334168.1

2. Thiamin hydrolase, EC 3.5.99.2
   H2O + Thiamin → 4-Methyl-5--2-hydroxyethyl-thiazole + H+ + Toxopyrimidine  (cytosol)
   Genes: WP_087340518.1

3. ATP:4-amino-5-hydroxymethyl-2-methylpyrimidine 5-phosphotransferase, EC 2.7.1.49
   Toxopyrimidine + ATP → 4-Amino-5-phosphomethyl-2-methylpyrimidine + ADP + H+  (cytosol)
   Genes: WP_087340509.1

4. ATP:4-amino-2-methyl-5-phosphomethylpyrimidine phosphotransferase, EC 2.7.4.7
   ATP + H+ + 4-Amino-5-phosphomethyl-2-methylpyrimidine → ADP + 4-Amino-2-methyl-5-diphosphomethylpyrimidine  (cytosol)
   Genes: WP_087340509.1

5. 2-methyl-4-amino-5-hydroxymethylpyrimidine-diphosphate:4-methyl-5-(2-phosphoethyl)-thiazole 2-methyl-4-aminopyridine-5-methenyltransferase, EC 2.5.1.3
   4-Methyl-5--2-phosphoethyl-thiazole + 4-Amino-2-methyl-5-diphosphomethylpyrimidine → Thiamine phosphate + PPi  (cytosol)
   Genes: WP_242956902.1 or WP_087340515.1

6. thiamine-phosphate diphosphorylase, EC 2.5.1.3
   2-(2-Carboxy-4-methylthiazol-5-yl)ethyl phosphate + 2 H+ + 4-Amino-2-methyl-5-diphosphomethylpyrimidine → CO2 + PPi + Thiamine phosphate  (cytosol)
   Genes: WP_242956902.1 or WP_087340515.1

7. ATP:4-methyl-5-(2-hydroxyethyl)-thiazole 2-phosphotransferase, EC 2.7.1.50
   ATP + 4-Methyl-5--2-hydroxyethyl-thiazole → ADP + H+ + 4-Methyl-5--2-phosphoethyl-thiazole  (cytosol)
   Genes: WP_087340513.1

8. 1-Deoxy-D-xylulose-5-phosphate pyruvate-lyase (carboxylating), EC 2.2.1.7
   Pyruvate + H+ + Glyceraldehyde3-phosphate → CO2 + 1-deoxy-D-xylulose5-phosphate  (cytosol)
   Genes: WP_087333954.1

Genes: WP_242956902.1, WP_087340515.1, WP_087340509.1, WP_087334168.1, WP_087340518.1, WP_087333954.1, WP_087340513.1